Organism: Homo sapiens

## Associated metabolites
TG(24:0/20:1(11Z)/14:1(9Z)) (PMID 12235169); TG(24:0/20:1(11Z)/16:1(9Z)) (PMID 12235169); TG(24:0/20:1(11Z)/18:1(11Z)) (PMID 12235169); TG(24:0/20:1(11Z)/18:1(9Z)) (PMID 12235169); TG(24:0/20:1(11Z)/20:1(11Z)) (PMID 12235169); TG(24:0/20:1(11Z)/20:3(5Z,8Z,11Z)) (PMID 12235169); TG(24:0/20:1(11Z)/22:1(13Z)) (PMID 12235169); TG(24:0/20:1(11Z)/24:1(15Z)) (PMID 12235169); TG(24:0/20:1(11Z)/18:2(9Z,12Z)) (PMID 12235169); TG(24:0/20:1(11Z)/18:3(6Z,9Z,12Z)) (PMID 12235169); TG(24:0/20:1(11Z)/20:2n6) (PMID 12235169); TG(24:0/20:1(11Z)/20:3n6) (PMID 12235169); TG(24:0/20:1(11Z)/20:4(5Z,8Z,11Z,14Z)) (PMID 12235169); TG(24:0/20:1(11Z)/22:2(13Z,16Z)) (PMID 12235169); TG(24:0/20:1(11Z)/22:4(7Z,10Z,13Z,16Z)) (PMID 12235169); TG(24:0/20:1(11Z)/22:5(4Z,7Z,10Z,13Z,16Z)) (PMID 12235169); TG(24:0/20:1(11Z)/18:3(9Z,12Z,15Z)) (PMID 12235169); TG(24:0/20:1(11Z)/18:4(6Z,9Z,12Z,15Z)) (PMID 12235169); TG(24:0/20:1(11Z)/20:4(8Z,11Z,14Z,17Z)) (PMID 12235169); TG(24:0/20:1(11Z)/20:5(5Z,8Z,11Z,14Z,17Z)) (PMID 12235169); TG(24:0/20:1(11Z)/22:5(7Z,10Z,13Z,16Z,19Z)) (PMID 12235169); TG(24:0/20:1(11Z)/22:6(4Z,7Z,10Z,13Z,16Z,19Z)) (PMID 12235169); TG(24:0/20:1(11Z)/O-18:0) (PMID 12235169); TG(24:0/20:3(5Z,8Z,11Z)/24:0) (PMID 12235169); TG(24:0/20:3(5Z,8Z,11Z)/14:1(9Z)) (PMID 12235169); TG(24:0/20:3(5Z,8Z,11Z)/16:1(9Z)) (PMID 12235169); TG(24:0/20:3(5Z,8Z,11Z)/18:1(11Z)) (PMID 12235169); TG(24:0/20:3(5Z,8Z,11Z)/18:1(9Z)) (PMID 12235169); TG(24:0/20:3(5Z,8Z,11Z)/20:1(11Z)) (PMID 12235169); TG(24:0/20:3(5Z,8Z,11Z)/20:3(5Z,8Z,11Z)) (PMID 12235169); TG(24:0/20:3(5Z,8Z,11Z)/22:1(13Z)) (PMID 12235169); TG(24:0/20:3(5Z,8Z,11Z)/24:1(15Z)) (PMID 12235169); TG(24:0/20:3(5Z,8Z,11Z)/18:2(9Z,12Z)) (PMID 12235169); TG(24:0/20:3(5Z,8Z,11Z)/18:3(6Z,9Z,12Z)) (PMID 12235169); TG(24:0/20:3(5Z,8Z,11Z)/20:2n6) (PMID 12235169); TG(24:0/20:3(5Z,8Z,11Z)/20:3n6) (PMID 12235169); TG(24:0/20:3(5Z,8Z,11Z)/20:4(5Z,8Z,11Z,14Z)) (PMID 12235169); TG(24:0/20:3(5Z,8Z,11Z)/22:2(13Z,16Z)) (PMID 12235169); TG(24:0/20:3(5Z,8Z,11Z)/22:4(7Z,10Z,13Z,16Z)) (PMID 12235169); TG(24:0/20:3(5Z,8Z,11Z)/22:5(4Z,7Z,10Z,13Z,16Z)) (PMID 12235169); TG(24:0/20:3(5Z,8Z,11Z)/18:3(9Z,12Z,15Z)) (PMID 12235169); TG(24:0/20:3(5Z,8Z,11Z)/18:4(6Z,9Z,12Z,15Z)) (PMID 12235169); TG(24:0/20:3(5Z,8Z,11Z)/20:4(8Z,11Z,14Z,17Z)) (PMID 12235169); TG(24:0/20:3(5Z,8Z,11Z)/20:5(5Z,8Z,11Z,14Z,17Z)) (PMID 12235169); TG(24:0/20:3(5Z,8Z,11Z)/22:5(7Z,10Z,13Z,16Z,19Z)) (PMID 12235169); TG(24:0/20:3(5Z,8Z,11Z)/22:6(4Z,7Z,10Z,13Z,16Z,19Z)) (PMID 12235169); TG(24:0/20:3(5Z,8Z,11Z)/O-18:0) (PMID 12235169); TG(24:0/22:1(13Z)/24:0) (PMID 12235169); TG(24:0/22:1(13Z)/14:1(9Z)) (PMID 12235169); TG(24:0/22:1(13Z)/16:1(9Z)) (PMID 12235169); TG(24:0/22:1(13Z)/18:1(11Z)) (PMID 12235169); TG(24:0/22:1(13Z)/18:1(9Z)) (PMID 12235169); TG(24:0/22:1(13Z)/20:1(11Z)) (PMID 12235169); TG(24:0/22:1(13Z)/20:3(5Z,8Z,11Z)) (PMID 12235169); TG(24:0/22:1(13Z)/22:1(13Z)) (PMID 12235169); TG(24:0/22:1(13Z)/24:1(15Z)) (PMID 12235169); TG(24:0/22:1(13Z)/18:2(9Z,12Z)) (PMID 12235169); TG(24:0/22:1(13Z)/18:3(6Z,9Z,12Z)) (PMID 12235169); TG(24:0/22:1(13Z)/20:2n6) (PMID 12235169); TG(24:0/22:1(13Z)/20:3n6) (PMID 12235169); TG(24:0/22:1(13Z)/20:4(5Z,8Z,11Z,14Z)) (PMID 12235169); TG(24:0/22:1(13Z)/22:2(13Z,16Z)) (PMID 12235169); TG(24:0/22:1(13Z)/22:4(7Z,10Z,13Z,16Z)) (PMID 12235169); TG(24:0/22:1(13Z)/22:5(4Z,7Z,10Z,13Z,16Z)) (PMID 12235169); TG(24:0/22:1(13Z)/18:3(9Z,12Z,15Z)) (PMID 12235169); TG(24:0/22:1(13Z)/18:4(6Z,9Z,12Z,15Z)) (PMID 12235169); TG(24:0/22:1(13Z)/20:4(8Z,11Z,14Z,17Z)) (PMID 12235169); TG(24:0/22:1(13Z)/20:5(5Z,8Z,11Z,14Z,17Z)) (PMID 12235169); TG(24:0/22:1(13Z)/22:5(7Z,10Z,13Z,16Z,19Z)) (PMID 12235169); TG(24:0/22:1(13Z)/22:6(4Z,7Z,10Z,13Z,16Z,19Z)) (PMID 12235169); TG(24:0/22:1(13Z)/O-18:0) (PMID 12235169); TG(24:0/24:1(15Z)/24:0) (PMID 12235169); TG(24:0/24:1(15Z)/14:1(9Z)) (PMID 12235169); TG(24:0/24:1(15Z)/16:1(9Z)) (PMID 12235169); TG(24:0/24:1(15Z)/18:1(11Z)) (PMID 12235169); TG(24:0/24:1(15Z)/18:1(9Z)) (PMID 12235169); TG(24:0/24:1(15Z)/20:1(11Z)) (PMID 12235169); TG(24:0/24:1(15Z)/20:3(5Z,8Z,11Z)) (PMID 12235169); TG(24:0/24:1(15Z)/22:1(13Z)) (PMID 12235169); TG(24:0/24:1(15Z)/24:1(15Z)) (PMID 12235169); TG(24:0/24:1(15Z)/18:2(9Z,12Z)) (PMID 12235169); TG(24:0/24:1(15Z)/18:3(6Z,9Z,12Z)) (PMID 12235169); TG(24:0/24:1(15Z)/20:2n6) (PMID 12235169); TG(24:0/24:1(15Z)/20:3n6) (PMID 12235169); TG(24:0/24:1(15Z)/20:4(5Z,8Z,11Z,14Z)) (PMID 12235169); TG(24:0/24:1(15Z)/22:2(13Z,16Z)) (PMID 12235169); TG(24:0/24:1(15Z)/22:4(7Z,10Z,13Z,16Z)) (PMID 12235169); TG(24:0/24:1(15Z)/22:5(4Z,7Z,10Z,13Z,16Z)) (PMID 12235169); TG(24:0/24:1(15Z)/18:3(9Z,12Z,15Z)) (PMID 12235169); TG(24:0/24:1(15Z)/18:4(6Z,9Z,12Z,15Z)) (PMID 12235169); TG(24:0/24:1(15Z)/20:4(8Z,11Z,14Z,17Z)) (PMID 12235169); TG(24:0/24:1(15Z)/20:5(5Z,8Z,11Z,14Z,17Z)) (PMID 12235169); TG(24:0/24:1(15Z)/22:5(7Z,10Z,13Z,16Z,19Z)) (PMID 12235169); TG(24:0/24:1(15Z)/22:6(4Z,7Z,10Z,13Z,16Z,19Z)) (PMID 12235169); TG(24:0/24:1(15Z)/O-18:0) (PMID 12235169); TG(24:0/18:2(9Z,12Z)/24:0) (PMID 12235169); TG(24:0/18:2(9Z,12Z)/14:1(9Z)) (PMID 12235169); TG(24:0/18:2(9Z,12Z)/16:1(9Z)) (PMID 12235169); TG(24:0/18:2(9Z,12Z)/18:1(11Z)) (PMID 12235169); TG(24:0/18:2(9Z,12Z)/18:1(9Z)) (PMID 12235169); TG(24:0/18:2(9Z,12Z)/20:1(11Z)) (PMID 12235169); TG(24:0/18:2(9Z,12Z)/20:3(5Z,8Z,11Z)) (PMID 12235169); TG(24:0/18:2(9Z,12Z)/22:1(13Z)) (PMID 12235169); TG(24:0/18:2(9Z,12Z)/24:1(15Z)) (PMID 12235169); TG(24:0/18:2(9Z,12Z)/18:2(9Z,12Z)) (PMID 12235169); TG(24:0/18:2(9Z,12Z)/18:3(6Z,9Z,12Z)) (PMID 12235169); TG(24:0/18:2(9Z,12Z)/20:2n6) (PMID 12235169); TG(24:0/18:2(9Z,12Z)/20:3n6) (PMID 12235169); TG(24:0/18:2(9Z,12Z)/20:4(5Z,8Z,11Z,14Z)) (PMID 12235169); TG(24:0/18:2(9Z,12Z)/22:2(13Z,16Z)) (PMID 12235169); TG(24:0/18:2(9Z,12Z)/22:4(7Z,10Z,13Z,16Z)) (PMID 12235169); TG(24:0/18:2(9Z,12Z)/22:5(4Z,7Z,10Z,13Z,16Z)) (PMID 12235169); TG(24:0/18:2(9Z,12Z)/18:3(9Z,12Z,15Z)) (PMID 12235169); TG(24:0/18:2(9Z,12Z)/18:4(6Z,9Z,12Z,15Z)) (PMID 12235169); TG(24:0/18:2(9Z,12Z)/20:4(8Z,11Z,14Z,17Z)) (PMID 12235169); TG(24:0/18:2(9Z,12Z)/20:5(5Z,8Z,11Z,14Z,17Z)) (PMID 12235169); TG(24:0/18:2(9Z,12Z)/22:5(7Z,10Z,13Z,16Z,19Z)) (PMID 12235169); TG(24:0/18:2(9Z,12Z)/22:6(4Z,7Z,10Z,13Z,16Z,19Z)) (PMID 12235169); TG(24:0/18:2(9Z,12Z)/O-18:0) (PMID 12235169); TG(24:0/18:3(6Z,9Z,12Z)/24:0) (PMID 12235169); TG(24:0/18:3(6Z,9Z,12Z)/14:1(9Z)) (PMID 12235169); TG(24:0/18:3(6Z,9Z,12Z)/16:1(9Z)) (PMID 12235169); TG(24:0/18:3(6Z,9Z,12Z)/18:1(11Z)) (PMID 12235169); TG(24:0/18:3(6Z,9Z,12Z)/18:1(9Z)) (PMID 12235169); TG(24:0/18:3(6Z,9Z,12Z)/20:1(11Z)) (PMID 12235169); TG(24:0/18:3(6Z,9Z,12Z)/20:3(5Z,8Z,11Z)) (PMID 12235169); TG(24:0/18:3(6Z,9Z,12Z)/22:1(13Z)) (PMID 12235169); TG(24:0/18:3(6Z,9Z,12Z)/24:1(15Z)) (PMID 12235169); TG(24:0/18:3(6Z,9Z,12Z)/18:2(9Z,12Z)) (PMID 12235169); TG(24:0/18:3(6Z,9Z,12Z)/18:3(6Z,9Z,12Z)) (PMID 12235169); TG(24:0/18:3(6Z,9Z,12Z)/20:2n6) (PMID 12235169); TG(24:0/18:3(6Z,9Z,12Z)/20:3n6) (PMID 12235169); TG(24:0/18:3(6Z,9Z,12Z)/20:4(5Z,8Z,11Z,14Z)) (PMID 12235169); TG(24:0/18:3(6Z,9Z,12Z)/22:2(13Z,16Z)) (PMID 12235169); TG(24:0/18:3(6Z,9Z,12Z)/22:4(7Z,10Z,13Z,16Z)) (PMID 12235169); TG(24:0/18:3(6Z,9Z,12Z)/22:5(4Z,7Z,10Z,13Z,16Z)) (PMID 12235169); TG(24:0/18:3(6Z,9Z,12Z)/18:3(9Z,12Z,15Z)) (PMID 12235169); TG(24:0/18:3(6Z,9Z,12Z)/18:4(6Z,9Z,12Z,15Z)) (PMID 12235169); TG(24:0/18:3(6Z,9Z,12Z)/20:4(8Z,11Z,14Z,17Z)) (PMID 12235169); TG(24:0/18:3(6Z,9Z,12Z)/20:5(5Z,8Z,11Z,14Z,17Z)) (PMID 12235169); TG(24:0/18:3(6Z,9Z,12Z)/22:5(7Z,10Z,13Z,16Z,19Z)) (PMID 12235169); TG(24:0/18:3(6Z,9Z,12Z)/22:6(4Z,7Z,10Z,13Z,16Z,19Z)) (PMID 12235169); TG(24:0/18:3(6Z,9Z,12Z)/O-18:0) (PMID 12235169); TG(24:0/20:2n6/24:0) (PMID 12235169); TG(24:0/20:2n6/14:1(9Z)) (PMID 12235169); TG(24:0/20:2n6/16:1(9Z)) (PMID 12235169); TG(24:0/20:2n6/18:1(11Z)) (PMID 12235169); TG(24:0/20:2n6/18:1(9Z)) (PMID 12235169); TG(24:0/20:2n6/20:1(11Z)) (PMID 12235169); TG(24:0/20:2n6/20:3(5Z,8Z,11Z)) (PMID 12235169); TG(24:0/20:2n6/22:1(13Z)) (PMID 12235169); TG(24:0/20:2n6/24:1(15Z)) (PMID 12235169); TG(24:0/20:2n6/18:2(9Z,12Z)) (PMID 12235169); TG(24:0/20:2n6/18:3(6Z,9Z,12Z)) (PMID 12235169); TG(24:0/20:2n6/20:2n6) (PMID 12235169); TG(24:0/20:2n6/20:3n6) (PMID 12235169); TG(24:0/20:2n6/20:4(5Z,8Z,11Z,14Z)) (PMID 12235169); TG(24:0/20:2n6/22:2(13Z,16Z)) (PMID 12235169); TG(24:0/20:2n6/22:4(7Z,10Z,13Z,16Z)) (PMID 12235169); TG(24:0/20:2n6/22:5(4Z,7Z,10Z,13Z,16Z)) (PMID 12235169); TG(24:0/20:2n6/18:3(9Z,12Z,15Z)) (PMID 12235169); TG(24:0/20:2n6/18:4(6Z,9Z,12Z,15Z)) (PMID 12235169); TG(24:0/20:2n6/20:4(8Z,11Z,14Z,17Z)) (PMID 12235169); TG(24:0/20:2n6/20:5(5Z,8Z,11Z,14Z,17Z)) (PMID 12235169); TG(24:0/20:2n6/22:5(7Z,10Z,13Z,16Z,19Z)) (PMID 12235169); TG(24:0/20:2n6/22:6(4Z,7Z,10Z,13Z,16Z,19Z)) (PMID 12235169); TG(24:0/20:2n6/O-18:0) (PMID 12235169); TG(24:0/20:3n6/24:0) (PMID 12235169); TG(24:0/20:3n6/14:1(9Z)) (PMID 12235169); TG(24:0/20:3n6/16:1(9Z)) (PMID 12235169); TG(24:0/20:3n6/18:1(11Z)) (PMID 12235169); TG(24:0/20:3n6/18:1(9Z)) (PMID 12235169); TG(24:0/20:3n6/20:1(11Z)) (PMID 12235169); TG(24:0/20:3n6/20:3(5Z,8Z,11Z)) (PMID 12235169); TG(24:0/20:3n6/22:1(13Z)) (PMID 12235169); TG(24:0/20:3n6/24:1(15Z)) (PMID 12235169); TG(24:0/20:3n6/18:2(9Z,12Z)) (PMID 12235169); TG(24:0/20:3n6/18:3(6Z,9Z,12Z)) (PMID 12235169); TG(24:0/20:3n6/20:2n6) (PMID 12235169); TG(24:0/20:3n6/20:3n6) (PMID 12235169); TG(24:0/20:3n6/20:4(5Z,8Z,11Z,14Z)) (PMID 12235169); TG(24:0/20:3n6/22:2(13Z,16Z)) (PMID 12235169); TG(24:0/20:3n6/22:4(7Z,10Z,13Z,16Z)) (PMID 12235169); TG(24:0/20:3n6/22:5(4Z,7Z,10Z,13Z,16Z)) (PMID 12235169); TG(24:0/20:3n6/18:3(9Z,12Z,15Z)) (PMID 12235169); TG(24:0/20:3n6/18:4(6Z,9Z,12Z,15Z)) (PMID 12235169); TG(24:0/20:3n6/20:4(8Z,11Z,14Z,17Z)) (PMID 12235169); TG(24:0/20:3n6/20:5(5Z,8Z,11Z,14Z,17Z)) (PMID 12235169); TG(24:0/20:3n6/22:5(7Z,10Z,13Z,16Z,19Z)) (PMID 12235169); TG(24:0/20:3n6/22:6(4Z,7Z,10Z,13Z,16Z,19Z)) (PMID 12235169); TG(24:0/20:3n6/O-18:0) (PMID 12235169); TG(24:0/20:4(5Z,8Z,11Z,14Z)/24:0) (PMID 12235169); TG(24:0/20:4(5Z,8Z,11Z,14Z)/14:1(9Z)) (PMID 12235169); TG(24:0/20:4(5Z,8Z,11Z,14Z)/16:1(9Z)) (PMID 12235169); TG(24:0/20:4(5Z,8Z,11Z,14Z)/18:1(11Z)) (PMID 12235169); TG(24:0/20:4(5Z,8Z,11Z,14Z)/18:1(9Z)) (PMID 12235169); TG(24:0/20:4(5Z,8Z,11Z,14Z)/20:1(11Z)) (PMID 12235169); TG(24:0/20:4(5Z,8Z,11Z,14Z)/20:3(5Z,8Z,11Z)) (PMID 12235169); TG(24:0/20:4(5Z,8Z,11Z,14Z)/22:1(13Z)) (PMID 12235169); TG(24:0/20:4(5Z,8Z,11Z,14Z)/24:1(15Z)) (PMID 12235169); TG(24:0/20:4(5Z,8Z,11Z,14Z)/18:2(9Z,12Z)) (PMID 12235169); TG(24:0/20:4(5Z,8Z,11Z,14Z)/18:3(6Z,9Z,12Z)) (PMID 12235169); TG(24:0/20:4(5Z,8Z,11Z,14Z)/20:2n6) (PMID 12235169); TG(24:0/20:4(5Z,8Z,11Z,14Z)/20:3n6) (PMID 12235169); TG(24:0/20:4(5Z,8Z,11Z,14Z)/20:4(5Z,8Z,11Z,14Z)) (PMID 12235169); TG(24:0/20:4(5Z,8Z,11Z,14Z)/22:2(13Z,16Z)) (PMID 12235169); TG(24:0/20:4(5Z,8Z,11Z,14Z)/22:4(7Z,10Z,13Z,16Z)) (PMID 12235169); TG(24:0/20:4(5Z,8Z,11Z,14Z)/22:5(4Z,7Z,10Z,13Z,16Z)) (PMID 12235169); TG(24:0/20:4(5Z,8Z,11Z,14Z)/18:3(9Z,12Z,15Z)) (PMID 12235169); TG(24:0/20:4(5Z,8Z,11Z,14Z)/18:4(6Z,9Z,12Z,15Z)) (PMID 12235169); TG(24:0/20:4(5Z,8Z,11Z,14Z)/20:4(8Z,11Z,14Z,17Z)) (PMID 12235169); TG(24:0/20:4(5Z,8Z,11Z,14Z)/20:5(5Z,8Z,11Z,14Z,17Z)) (PMID 12235169); TG(24:0/20:4(5Z,8Z,11Z,14Z)/22:5(7Z,10Z,13Z,16Z,19Z)) (PMID 12235169); TG(24:0/20:4(5Z,8Z,11Z,14Z)/22:6(4Z,7Z,10Z,13Z,16Z,19Z)) (PMID 12235169); TG(24:0/20:4(5Z,8Z,11Z,14Z)/O-18:0) (PMID 12235169); TG(24:0/22:2(13Z,16Z)/24:0) (PMID 12235169); TG(24:0/22:2(13Z,16Z)/14:1(9Z)) (PMID 12235169); TG(24:0/22:2(13Z,16Z)/16:1(9Z)) (PMID 12235169); TG(24:0/22:2(13Z,16Z)/18:1(11Z)) (PMID 12235169); TG(24:0/22:2(13Z,16Z)/18:1(9Z)) (PMID 12235169); TG(24:0/22:2(13Z,16Z)/20:1(11Z)) (PMID 12235169); TG(24:0/22:2(13Z,16Z)/20:3(5Z,8Z,11Z)) (PMID 12235169); TG(24:0/22:2(13Z,16Z)/22:1(13Z)) (PMID 12235169); TG(24:0/22:2(13Z,16Z)/24:1(15Z)) (PMID 12235169); TG(24:0/22:2(13Z,16Z)/18:2(9Z,12Z)) (PMID 12235169); TG(24:0/22:2(13Z,16Z)/18:3(6Z,9Z,12Z)) (PMID 12235169); TG(24:0/22:2(13Z,16Z)/20:2n6) (PMID 12235169); TG(24:0/22:2(13Z,16Z)/20:3n6) (PMID 12235169); TG(24:0/22:2(13Z,16Z)/20:4(5Z,8Z,11Z,14Z)) (PMID 12235169); TG(24:0/22:2(13Z,16Z)/22:2(13Z,16Z)) (PMID 12235169); TG(24:0/22:2(13Z,16Z)/22:4(7Z,10Z,13Z,16Z)) (PMID 12235169); TG(24:0/22:2(13Z,16Z)/22:5(4Z,7Z,10Z,13Z,16Z)) (PMID 12235169); TG(24:0/22:2(13Z,16Z)/18:3(9Z,12Z,15Z)) (PMID 12235169); TG(24:0/22:2(13Z,16Z)/18:4(6Z,9Z,12Z,15Z)) (PMID 12235169); TG(24:0/22:2(13Z,16Z)/20:4(8Z,11Z,14Z,17Z)) (PMID 12235169); TG(24:0/22:2(13Z,16Z)/20:5(5Z,8Z,11Z,14Z,17Z)) (PMID 12235169); TG(24:0/22:2(13Z,16Z)/22:5(7Z,10Z,13Z,16Z,19Z)) (PMID 12235169); TG(24:0/22:2(13Z,16Z)/22:6(4Z,7Z,10Z,13Z,16Z,19Z)) (PMID 12235169); TG(24:0/22:2(13Z,16Z)/O-18:0) (PMID 12235169); TG(24:0/22:4(7Z,10Z,13Z,16Z)/24:0) (PMID 12235169); TG(24:0/22:4(7Z,10Z,13Z,16Z)/14:1(9Z)) (PMID 12235169); TG(24:0/22:4(7Z,10Z,13Z,16Z)/16:1(9Z)) (PMID 12235169); TG(24:0/22:4(7Z,10Z,13Z,16Z)/18:1(11Z)) (PMID 12235169); TG(24:0/22:4(7Z,10Z,13Z,16Z)/18:1(9Z)) (PMID 12235169); TG(24:0/22:4(7Z,10Z,13Z,16Z)/20:1(11Z)) (PMID 12235169); TG(24:0/22:4(7Z,10Z,13Z,16Z)/20:3(5Z,8Z,11Z)) (PMID 12235169); TG(24:0/22:4(7Z,10Z,13Z,16Z)/22:1(13Z)) (PMID 12235169); TG(24:0/22:4(7Z,10Z,13Z,16Z)/24:1(15Z)) (PMID 12235169); TG(24:0/22:4(7Z,10Z,13Z,16Z)/18:2(9Z,12Z)) (PMID 12235169); TG(24:0/22:4(7Z,10Z,13Z,16Z)/18:3(6Z,9Z,12Z)) (PMID 12235169); TG(24:0/22:4(7Z,10Z,13Z,16Z)/20:2n6) (PMID 12235169); TG(24:0/22:4(7Z,10Z,13Z,16Z)/20:3n6) (PMID 12235169); TG(24:0/22:4(7Z,10Z,13Z,16Z)/20:4(5Z,8Z,11Z,14Z)) (PMID 12235169); TG(24:0/22:4(7Z,10Z,13Z,16Z)/22:2(13Z,16Z)) (PMID 12235169); TG(24:0/22:4(7Z,10Z,13Z,16Z)/22:4(7Z,10Z,13Z,16Z)) (PMID 12235169); TG(24:0/22:4(7Z,10Z,13Z,16Z)/22:5(4Z,7Z,10Z,13Z,16Z)) (PMID 12235169); TG(24:0/22:4(7Z,10Z,13Z,16Z)/18:3(9Z,12Z,15Z)) (PMID 12235169); TG(24:0/22:4(7Z,10Z,13Z,16Z)/18:4(6Z,9Z,12Z,15Z)) (PMID 12235169); TG(24:0/22:4(7Z,10Z,13Z,16Z)/20:4(8Z,11Z,14Z,17Z)) (PMID 12235169); TG(24:0/22:4(7Z,10Z,13Z,16Z)/20:5(5Z,8Z,11Z,14Z,17Z)) (PMID 12235169); TG(24:0/22:4(7Z,10Z,13Z,16Z)/22:5(7Z,10Z,13Z,16Z,19Z)) (PMID 12235169); TG(24:0/22:4(7Z,10Z,13Z,16Z)/22:6(4Z,7Z,10Z,13Z,16Z,19Z)) (PMID 12235169); TG(24:0/22:4(7Z,10Z,13Z,16Z)/O-18:0) (PMID 12235169); TG(24:0/22:5(4Z,7Z,10Z,13Z,16Z)/24:0) (PMID 12235169); TG(24:0/22:5(4Z,7Z,10Z,13Z,16Z)/14:1(9Z)) (PMID 12235169); TG(24:0/22:5(4Z,7Z,10Z,13Z,16Z)/16:1(9Z)) (PMID 12235169); TG(24:0/22:5(4Z,7Z,10Z,13Z,16Z)/18:1(11Z)) (PMID 12235169); TG(24:0/22:5(4Z,7Z,10Z,13Z,16Z)/18:1(9Z)) (PMID 12235169); TG(24:0/22:5(4Z,7Z,10Z,13Z,16Z)/20:1(11Z)) (PMID 12235169); TG(24:0/22:5(4Z,7Z,10Z,13Z,16Z)/20:3(5Z,8Z,11Z)) (PMID 12235169); TG(24:0/22:5(4Z,7Z,10Z,13Z,16Z)/22:1(13Z)) (PMID 12235169); TG(24:0/22:5(4Z,7Z,10Z,13Z,16Z)/24:1(15Z)) (PMID 12235169); TG(24:0/22:5(4Z,7Z,10Z,13Z,16Z)/18:2(9Z,12Z)) (PMID 12235169); TG(24:0/22:5(4Z,7Z,10Z,13Z,16Z)/18:3(6Z,9Z,12Z)) (PMID 12235169); TG(24:0/22:5(4Z,7Z,10Z,13Z,16Z)/20:2n6) (PMID 12235169); TG(24:0/22:5(4Z,7Z,10Z,13Z,16Z)/20:3n6) (PMID 12235169); TG(24:0/22:5(4Z,7Z,10Z,13Z,16Z)/20:4(5Z,8Z,11Z,14Z)) (PMID 12235169); TG(24:0/22:5(4Z,7Z,10Z,13Z,16Z)/22:2(13Z,16Z)) (PMID 12235169); TG(24:0/22:5(4Z,7Z,10Z,13Z,16Z)/22:4(7Z,10Z,13Z,16Z)) (PMID 12235169); TG(24:0/22:5(4Z,7Z,10Z,13Z,16Z)/22:5(4Z,7Z,10Z,13Z,16Z)) (PMID 12235169); TG(24:0/22:5(4Z,7Z,10Z,13Z,16Z)/18:3(9Z,12Z,15Z)) (PMID 12235169); TG(24:0/22:5(4Z,7Z,10Z,13Z,16Z)/18:4(6Z,9Z,12Z,15Z)) (PMID 12235169); TG(24:0/22:5(4Z,7Z,10Z,13Z,16Z)/20:4(8Z,11Z,14Z,17Z)) (PMID 12235169); TG(24:0/22:5(4Z,7Z,10Z,13Z,16Z)/20:5(5Z,8Z,11Z,14Z,17Z)) (PMID 12235169); TG(24:0/22:5(4Z,7Z,10Z,13Z,16Z)/22:5(7Z,10Z,13Z,16Z,19Z)) (PMID 12235169); TG(24:0/22:5(4Z,7Z,10Z,13Z,16Z)/22:6(4Z,7Z,10Z,13Z,16Z,19Z)) (PMID 12235169); TG(24:0/22:5(4Z,7Z,10Z,13Z,16Z)/O-18:0) (PMID 12235169); TG(24:0/18:3(9Z,12Z,15Z)/24:0) (PMID 12235169); TG(24:0/18:3(9Z,12Z,15Z)/14:1(9Z)) (PMID 12235169); TG(24:0/18:3(9Z,12Z,15Z)/16:1(9Z)) (PMID 12235169); TG(24:0/18:3(9Z,12Z,15Z)/18:1(11Z)) (PMID 12235169); TG(24:0/18:3(9Z,12Z,15Z)/18:1(9Z)) (PMID 12235169); TG(24:0/18:3(9Z,12Z,15Z)/20:1(11Z)) (PMID 12235169); TG(24:0/18:3(9Z,12Z,15Z)/20:3(5Z,8Z,11Z)) (PMID 12235169); TG(24:0/18:3(9Z,12Z,15Z)/22:1(13Z)) (PMID 12235169); TG(24:0/18:3(9Z,12Z,15Z)/24:1(15Z)) (PMID 12235169); TG(24:0/18:3(9Z,12Z,15Z)/18:2(9Z,12Z)) (PMID 12235169); TG(24:0/18:3(9Z,12Z,15Z)/18:3(6Z,9Z,12Z)) (PMID 12235169); TG(24:0/18:3(9Z,12Z,15Z)/20:2n6) (PMID 12235169); TG(24:0/18:3(9Z,12Z,15Z)/20:3n6) (PMID 12235169); TG(24:0/18:3(9Z,12Z,15Z)/20:4(5Z,8Z,11Z,14Z)) (PMID 12235169); TG(24:0/18:3(9Z,12Z,15Z)/22:2(13Z,16Z)) (PMID 12235169); TG(24:0/18:3(9Z,12Z,15Z)/22:4(7Z,10Z,13Z,16Z)) (PMID 12235169); TG(24:0/18:3(9Z,12Z,15Z)/22:5(4Z,7Z,10Z,13Z,16Z)) (PMID 12235169); TG(24:0/18:3(9Z,12Z,15Z)/18:3(9Z,12Z,15Z)) (PMID 12235169); TG(24:0/18:3(9Z,12Z,15Z)/18:4(6Z,9Z,12Z,15Z)) (PMID 12235169); TG(24:0/18:3(9Z,12Z,15Z)/20:4(8Z,11Z,14Z,17Z)) (PMID 12235169); TG(24:0/18:3(9Z,12Z,15Z)/20:5(5Z,8Z,11Z,14Z,17Z)) (PMID 12235169); TG(24:0/18:3(9Z,12Z,15Z)/22:5(7Z,10Z,13Z,16Z,19Z)) (PMID 12235169); TG(24:0/18:3(9Z,12Z,15Z)/22:6(4Z,7Z,10Z,13Z,16Z,19Z)) (PMID 12235169); TG(24:0/18:3(9Z,12Z,15Z)/O-18:0) (PMID 12235169); TG(24:0/18:4(6Z,9Z,12Z,15Z)/24:0) (PMID 12235169); TG(24:0/18:4(6Z,9Z,12Z,15Z)/14:1(9Z)) (PMID 12235169); TG(24:0/18:4(6Z,9Z,12Z,15Z)/16:1(9Z)) (PMID 12235169); TG(24:0/18:4(6Z,9Z,12Z,15Z)/18:1(11Z)) (PMID 12235169); TG(24:0/18:4(6Z,9Z,12Z,15Z)/18:1(9Z)) (PMID 12235169); TG(24:0/18:4(6Z,9Z,12Z,15Z)/20:1(11Z)) (PMID 12235169); TG(24:0/18:4(6Z,9Z,12Z,15Z)/20:3(5Z,8Z,11Z)) (PMID 12235169); TG(24:0/18:4(6Z,9Z,12Z,15Z)/22:1(13Z)) (PMID 12235169); TG(24:0/18:4(6Z,9Z,12Z,15Z)/24:1(15Z)) (PMID 12235169); TG(24:0/18:4(6Z,9Z,12Z,15Z)/18:2(9Z,12Z)) (PMID 12235169); TG(24:0/18:4(6Z,9Z,12Z,15Z)/18:3(6Z,9Z,12Z)) (PMID 12235169); TG(24:0/18:4(6Z,9Z,12Z,15Z)/20:2n6) (PMID 12235169); TG(24:0/18:4(6Z,9Z,12Z,15Z)/20:3n6) (PMID 12235169); TG(24:0/18:4(6Z,9Z,12Z,15Z)/20:4(5Z,8Z,11Z,14Z)) (PMID 12235169); TG(24:0/18:4(6Z,9Z,12Z,15Z)/22:2(13Z,16Z)) (PMID 12235169); TG(24:0/18:4(6Z,9Z,12Z,15Z)/22:4(7Z,10Z,13Z,16Z)) (PMID 12235169); TG(24:0/18:4(6Z,9Z,12Z,15Z)/22:5(4Z,7Z,10Z,13Z,16Z)) (PMID 12235169); TG(24:0/18:4(6Z,9Z,12Z,15Z)/18:3(9Z,12Z,15Z)) (PMID 12235169); TG(24:0/18:4(6Z,9Z,12Z,15Z)/18:4(6Z,9Z,12Z,15Z)) (PMID 12235169); TG(24:0/18:4(6Z,9Z,12Z,15Z)/20:4(8Z,11Z,14Z,17Z)) (PMID 12235169); TG(24:0/18:4(6Z,9Z,12Z,15Z)/20:5(5Z,8Z,11Z,14Z,17Z)) (PMID 12235169); TG(24:0/18:4(6Z,9Z,12Z,15Z)/22:5(7Z,10Z,13Z,16Z,19Z)) (PMID 12235169); TG(24:0/18:4(6Z,9Z,12Z,15Z)/22:6(4Z,7Z,10Z,13Z,16Z,19Z)) (PMID 12235169); TG(24:0/18:4(6Z,9Z,12Z,15Z)/O-18:0) (PMID 12235169); TG(24:0/20:4(8Z,11Z,14Z,17Z)/24:0) (PMID 12235169); TG(24:0/20:4(8Z,11Z,14Z,17Z)/14:1(9Z)) (PMID 12235169); TG(24:0/20:4(8Z,11Z,14Z,17Z)/16:1(9Z)) (PMID 12235169); TG(24:0/20:4(8Z,11Z,14Z,17Z)/18:1(11Z)) (PMID 12235169); TG(24:0/20:4(8Z,11Z,14Z,17Z)/18:1(9Z)) (PMID 12235169); TG(24:0/20:4(8Z,11Z,14Z,17Z)/20:1(11Z)) (PMID 12235169); TG(24:0/20:4(8Z,11Z,14Z,17Z)/20:3(5Z,8Z,11Z)) (PMID 12235169); TG(24:0/20:4(8Z,11Z,14Z,17Z)/22:1(13Z)) (PMID 12235169); TG(24:0/20:4(8Z,11Z,14Z,17Z)/24:1(15Z)) (PMID 12235169); TG(24:0/20:4(8Z,11Z,14Z,17Z)/18:2(9Z,12Z)) (PMID 12235169); TG(24:0/20:4(8Z,11Z,14Z,17Z)/18:3(6Z,9Z,12Z)) (PMID 12235169); TG(24:0/20:4(8Z,11Z,14Z,17Z)/20:2n6) (PMID 12235169); TG(24:0/20:4(8Z,11Z,14Z,17Z)/20:3n6) (PMID 12235169); TG(24:0/20:4(8Z,11Z,14Z,17Z)/20:4(5Z,8Z,11Z,14Z)) (PMID 12235169); TG(24:0/20:4(8Z,11Z,14Z,17Z)/22:2(13Z,16Z)) (PMID 12235169); TG(24:0/20:4(8Z,11Z,14Z,17Z)/22:4(7Z,10Z,13Z,16Z)) (PMID 12235169); TG(24:0/20:4(8Z,11Z,14Z,17Z)/22:5(4Z,7Z,10Z,13Z,16Z)) (PMID 12235169); TG(24:0/20:4(8Z,11Z,14Z,17Z)/18:3(9Z,12Z,15Z)) (PMID 12235169); TG(24:0/20:4(8Z,11Z,14Z,17Z)/18:4(6Z,9Z,12Z,15Z)) (PMID 12235169); TG(24:0/20:4(8Z,11Z,14Z,17Z)/20:4(8Z,11Z,14Z,17Z)) (PMID 12235169); TG(24:0/20:4(8Z,11Z,14Z,17Z)/20:5(5Z,8Z,11Z,14Z,17Z)) (PMID 12235169); TG(24:0/20:4(8Z,11Z,14Z,17Z)/22:5(7Z,10Z,13Z,16Z,19Z)) (PMID 12235169); TG(24:0/20:4(8Z,11Z,14Z,17Z)/22:6(4Z,7Z,10Z,13Z,16Z,19Z)) (PMID 12235169); TG(24:0/20:4(8Z,11Z,14Z,17Z)/O-18:0) (PMID 12235169); TG(24:0/20:5(5Z,8Z,11Z,14Z,17Z)/24:0) (PMID 12235169); TG(24:0/20:5(5Z,8Z,11Z,14Z,17Z)/14:1(9Z)) (PMID 12235169); TG(24:0/20:5(5Z,8Z,11Z,14Z,17Z)/16:1(9Z)) (PMID 12235169); TG(24:0/20:5(5Z,8Z,11Z,14Z,17Z)/18:1(11Z)) (PMID 12235169); TG(24:0/20:5(5Z,8Z,11Z,14Z,17Z)/18:1(9Z)) (PMID 12235169); TG(24:0/20:5(5Z,8Z,11Z,14Z,17Z)/20:1(11Z)) (PMID 12235169); TG(24:0/20:5(5Z,8Z,11Z,14Z,17Z)/20:3(5Z,8Z,11Z)) (PMID 12235169); TG(24:0/20:5(5Z,8Z,11Z,14Z,17Z)/22:1(13Z)) (PMID 12235169); TG(24:0/20:5(5Z,8Z,11Z,14Z,17Z)/24:1(15Z)) (PMID 12235169); TG(24:0/20:5(5Z,8Z,11Z,14Z,17Z)/18:2(9Z,12Z)) (PMID 12235169); TG(24:0/20:5(5Z,8Z,11Z,14Z,17Z)/18:3(6Z,9Z,12Z)) (PMID 12235169); TG(24:0/20:5(5Z,8Z,11Z,14Z,17Z)/20:2n6) (PMID 12235169); TG(24:0/20:5(5Z,8Z,11Z,14Z,17Z)/20:3n6) (PMID 12235169); TG(24:0/20:5(5Z,8Z,11Z,14Z,17Z)/20:4(5Z,8Z,11Z,14Z)) (PMID 12235169); TG(24:0/20:5(5Z,8Z,11Z,14Z,17Z)/22:2(13Z,16Z)) (PMID 12235169); TG(24:0/20:5(5Z,8Z,11Z,14Z,17Z)/22:4(7Z,10Z,13Z,16Z)) (PMID 12235169); TG(24:0/20:5(5Z,8Z,11Z,14Z,17Z)/22:5(4Z,7Z,10Z,13Z,16Z)) (PMID 12235169); TG(24:0/20:5(5Z,8Z,11Z,14Z,17Z)/18:3(9Z,12Z,15Z)) (PMID 12235169); TG(24:0/20:5(5Z,8Z,11Z,14Z,17Z)/18:4(6Z,9Z,12Z,15Z)) (PMID 12235169); TG(24:0/20:5(5Z,8Z,11Z,14Z,17Z)/20:4(8Z,11Z,14Z,17Z)) (PMID 12235169); TG(24:0/20:5(5Z,8Z,11Z,14Z,17Z)/20:5(5Z,8Z,11Z,14Z,17Z)) (PMID 12235169); TG(24:0/20:5(5Z,8Z,11Z,14Z,17Z)/22:5(7Z,10Z,13Z,16Z,19Z)) (PMID 12235169); TG(24:0/20:5(5Z,8Z,11Z,14Z,17Z)/22:6(4Z,7Z,10Z,13Z,16Z,19Z)) (PMID 12235169); TG(24:0/20:5(5Z,8Z,11Z,14Z,17Z)/O-18:0) (PMID 12235169); TG(24:0/22:5(7Z,10Z,13Z,16Z,19Z)/24:0) (PMID 12235169); TG(24:0/22:5(7Z,10Z,13Z,16Z,19Z)/14:1(9Z)) (PMID 12235169); TG(24:0/22:5(7Z,10Z,13Z,16Z,19Z)/16:1(9Z)) (PMID 12235169); TG(24:0/22:5(7Z,10Z,13Z,16Z,19Z)/18:1(11Z)) (PMID 12235169); TG(24:0/22:5(7Z,10Z,13Z,16Z,19Z)/18:1(9Z)) (PMID 12235169); TG(24:0/22:5(7Z,10Z,13Z,16Z,19Z)/20:1(11Z)) (PMID 12235169); TG(24:0/22:5(7Z,10Z,13Z,16Z,19Z)/20:3(5Z,8Z,11Z)) (PMID 12235169); TG(24:0/22:5(7Z,10Z,13Z,16Z,19Z)/22:1(13Z)) (PMID 12235169); TG(24:0/22:5(7Z,10Z,13Z,16Z,19Z)/24:1(15Z)) (PMID 12235169); TG(24:0/22:5(7Z,10Z,13Z,16Z,19Z)/18:2(9Z,12Z)) (PMID 12235169); TG(24:0/22:5(7Z,10Z,13Z,16Z,19Z)/18:3(6Z,9Z,12Z)) (PMID 12235169); TG(24:0/22:5(7Z,10Z,13Z,16Z,19Z)/20:2n6) (PMID 12235169); TG(24:0/22:5(7Z,10Z,13Z,16Z,19Z)/20:3n6) (PMID 12235169); TG(24:0/22:5(7Z,10Z,13Z,16Z,19Z)/20:4(5Z,8Z,11Z,14Z)) (PMID 12235169); TG(24:0/22:5(7Z,10Z,13Z,16Z,19Z)/22:2(13Z,16Z)) (PMID 12235169); TG(24:0/22:5(7Z,10Z,13Z,16Z,19Z)/22:4(7Z,10Z,13Z,16Z)) (PMID 12235169); TG(24:0/22:5(7Z,10Z,13Z,16Z,19Z)/22:5(4Z,7Z,10Z,13Z,16Z)) (PMID 12235169)

Protein: Long-chain fatty acid transport protein 1 (gene SLC27A1, UniProt Q6PCB7, HMDBP03176, locus 19p13.11); also called FATP-1, Fatty acid transport protein 1, Solute carrier family 27 member 1 (part 13 of 38)